AGORA2 Salmonella enterica subsp enterica serovar Heidelberg str CFSAN00328: Glycolysis/gluconeogenesis
Organism: Salmonella enterica subsp enterica serovar Heidelberg str CFSAN00328
36 reactions and 38 genes.

1. 6-phospho-beta-glucosidase, EC 3.2.1.86
   H2O + Salicin 6-phosphate -> 2-(Hydroxymethyl)phenol + D-Glucose 6-phosphate  (cytosol)
   Genes: CFSAN00328_RS28720
   MetaNetX MNXR68225

2. alpha-D-Glucose 6-phosphate ketol-isomerase, EC 5.3.1.9
   D-Glucose 6-phosphate <-> beta-D-glucose 6-phosphate  (cytosol)
   Genes: CFSAN00328_RS24645
   MetaNetX MNXR69084

3. beta-D-Glucose 6-phosphate ketol-isomerase, EC 5.3.1.9
   beta-D-glucose 6-phosphate <-> D-Fructose 6-phosphate  (cytosol)
   Genes: CFSAN00328_RS24645
   MetaNetX MNXR82946

4. Phosphofructokinase, EC 2.7.1.11
   ATP + D-Fructose 6-phosphate -> ADP + D-Fructose 1,6-bisphosphate + H+  (cytosol)
   Genes: 1182170.3.1249_22.peg or 1182170.3.4336_23.peg
   MetaNetX MNXR102507

5. Fructose-Bisphosphate Aldolase, EC 4.1.2.13
   D-Fructose 1,6-bisphosphate <-> Dihydroxyacetone phosphate + Glyceraldehyde 3-phosphate  (cytosol)
   Genes: 1182170.3.1012_5.peg or 1182170.3.3568_4.peg or 1182170.3.548_5.peg
   Rhea 14732; KEGG R01068; MetaNetX MNXR99459

6. Triose-Phosphate Isomerase, EC 5.3.1.1
   Dihydroxyacetone phosphate <-> Glyceraldehyde 3-phosphate  (cytosol)
   Genes: 1182170.3.1229_45.peg
   KEGG R01015; MetaNetX MNXR104918

7. Glyceraldehyde-3-Phosphate Dehydrogenase, EC 1.2.1.12, 1.2.1.59
   Glyceraldehyde 3-phosphate + NAD+ + phosphate <-> 3-Phospho-D-glyceroyl phosphate + H+ + NADH  (cytosol)
   Rhea 10303; KEGG R01061; MetaNetX MNXR100040

8. Acylphosphatase, EC 3.6.1.7
   3-Phospho-D-glyceroyl phosphate + H2O -> 3-Phospho-D-glycerate + H+ + phosphate  (cytosol)
   Genes: CFSAN00328_RS41855
   KEGG R01515; MetaNetX MNXR95410

9. Phosphoglycerate Kinase, EC 2.7.2.3
   3-Phospho-D-glycerate + ATP <-> 3-Phospho-D-glyceroyl phosphate + ADP  (cytosol)
   Genes: 1182170.3.1013_30.peg
   Rhea 14804; KEGG R01512; MetaNetX MNXR102538

10. D-Glyceraldehyde-3-phosphate:NADP+ oxidoreductase(phosphorylating), EC 1.2.1.13, 1.2.1.59
   Glyceraldehyde 3-phosphate + NADP+ + phosphate <-> 3-Phospho-D-glyceroyl phosphate + H+ + NADPH  (cytosol)
   Genes: 1182170.3.1719_12.peg
   MetaNetX MNXR50925

11. Phosphoglycerate Mutase, EC 5.4.2.1, 5.4.2.11, 5.4.2.12
   D-Glycerate 2-phosphate <-> 3-Phospho-D-glycerate  (cytosol)
   Genes: 1182170.3.1652_33.peg or 1182170.3.2481_33.peg or 1182170.3.465_34.peg
   Rhea 15904; KEGG R01518; MetaNetX MNXR102547

12. Fructose-Bisphosphatase, EC 3.1.3.11
   D-Fructose 1,6-bisphosphate + H2O -> D-Fructose 6-phosphate + phosphate  (cytosol)
   Genes: 1182170.3.1225_10.peg or 1182170.3.2727_8.peg
   MetaNetX MNXR99465

13. Glucose-6-Phosphate Isomerase, EC 5.3.1.9
   D-Glucose 6-phosphate <-> D-Fructose 6-phosphate  (cytosol)
   Genes: 1182170.3.118_27.peg
   MetaNetX MNXR102535

14. Phosphoglucomutase, EC 5.4.2.2, 5.4.2.5, 5.4.2.8
   D-Glucose 1-phosphate <-> D-Glucose 6-phosphate  (cytosol)
   Genes: CFSAN00328_RS38530
   KEGG R08639; MetaNetX MNXR102548

15. Salicin 6 phosphate glucohydrolase, EC 3.2.1.86
   H2O + Salicin 6-phosphate -> 2-(Hydroxymethyl)phenol + beta-D-glucose 6-phosphate  (cytosol)
   Genes: CFSAN00328_RS28720
   MetaNetX MNXR54928

16. Arbutin 6-phosphate glucohydrolase, EC 3.2.1.86
   Arbutin 6-phosphate + H2O -> D-Glucose 6-phosphate + Hydroquinone  (cytosol)
   Genes: CFSAN00328_RS28720
   MetaNetX MNXR80352

17. Arbutin 6-phosphate glucohydrolase, EC 3.2.1.86
   Arbutin 6-phosphate + H2O -> beta-D-glucose 6-phosphate + Hydroquinone  (cytosol)
   Genes: CFSAN00328_RS28720
   MetaNetX MNXR79708

18. alcohol dehydrogenase (ethanol), EC 1.1.1.1, 1.1.1.71
   Ethanol + NAD+ <-> Acetaldehyde + H+ + NADH  (cytosol)
   Genes: CFSAN00328_RS32220 or CFSAN00328_RS26880 or CFSAN00328_RS45660
   Rhea 25293; KEGG R00754; MetaNetX MNXR95725

19. Aldehyde Dehydrogenase (Acetaldehyde, NAD), EC 1.2.1.3, 1.2.1.5
   Acetaldehyde + H2O + NAD+ -> Acetate + 2 H+ + NADH  (cytosol)
   Genes: CFSAN00328_RS29110
   Rhea 25297; KEGG R00710; MetaNetX MNXR95749

20. Acetyl Coenzyme A Synthetase, EC 6.2.1.1
   Acetate + ATP + CoA -> Acetyl-CoA + AMP + Diphosphate  (cytosol)
   Genes: CFSAN00328_RS37575
   Rhea 23179; KEGG R00235; MetaNetX MNXR95413

21. pyruvate dehydrogenase (dihydrolipoamide) reversible, EC 2.3.1.12
   S-Acetyldihydrolipoamide + CoA <-> Acetyl-CoA + dihydrolipoamide  (cytosol)
   Genes: CFSAN00328_RS30940
   MetaNetX MNXR55828

22. pyruvate dehydrogenase (dihydrolipoamide dehydrogenase), EC 1.8.1.4
   dihydrolipoamide + NAD+ -> H+ + lipoamide + NADH  (cytosol)
   Genes: CFSAN00328_RS35565
   MetaNetX MNXR55548

23. Thiamin diphosphate carboxylase
   Acetaldehyde + Thiamine diphosphate <-> Hydroxy ethyl Thiamin diphosphate  (cytosol)
   Genes: CFSAN00328_RS33760 or CFSAN00328_RS37645
   MetaNetX MNXR73687

24. aldehyde dehydrogenase D glyceraldehyde NAD
   D-Glyceraldehyde + H2O + NAD+ -> D-glycerate + 2 H+ + NADH  (cytosol)
   Genes: CFSAN00328_RS29110

25. 6-phospho-beta-glucosidase, EC 3.2.1.86
   6-Phospho-beta-D-glucosyl-(1,4)-D-glucose + H2O -> D-Glucose 6-phosphate + D-glucose  (cytosol)
   Genes: CFSAN00328_RS28720
   MetaNetX MNXR93692

26. aldose 1-epimerase (glucose), reversible, EC 5.1.3.3
   beta D-glucose <-> D-glucose  (cytosol)
   Genes: CFSAN00328_RS35730
   MetaNetX MNXR93728

27. Hexokinase (D-Glucose:ATP), EC 2.7.1.1, 2.7.1.2
   ATP + D-glucose -> ADP + D-Glucose 6-phosphate + H+  (cytosol)
   Genes: CFSAN00328_RS37655
   Rhea 17828; KEGG R00299; MetaNetX MNXR100612

28. Enolase, EC 4.2.1.11
   D-Glycerate 2-phosphate <-> H2O + Phosphoenolpyruvate  (cytosol)
   Genes: 1182170.3.864_3.peg
   Rhea 10167; KEGG R00658; MetaNetX MNXR97932

29. Pyruvate Kinase, EC 2.7.1.40
   ADP + H+ + Phosphoenolpyruvate -> ATP + Pyruvate  (cytosol)
   Genes: 1182170.3.4390_36.peg or 1182170.3.671_36.peg
   Rhea 18160; KEGG R00200; MetaNetX MNXR103371

30. L-Lactate Dehydrogenase, EC 1.1.1.27
   L-lactate + NAD+ <-> H+ + NADH + Pyruvate  (cytosol)
   Genes: CFSAN00328_RS26260
   Rhea 23447; KEGG R00703; MetaNetX MNXR101040

31. phosphoenolpyruvate synthase, EC 2.7.9.2
   ATP + H2O + Pyruvate -> AMP + 2 H+ + Phosphoenolpyruvate + phosphate  (cytosol)
   Genes: CFSAN00328_RS44580
   MetaNetX MNXR4414

32. fructose-1-phosphate kinase, EC 2.7.1.56
   ATP + D-Fructose 1-phosphate -> ADP + D-Fructose 1,6-bisphosphate + H+  (cytosol)
   Genes: unknown gene and CFSAN00328_RS40535
   MetaNetX MNXR2301

33. Glucose-1-phosphatase, irreversible
   D-Glucose 1-phosphate + H2O -> D-glucose + phosphate  (cytosol)
   Genes: CFSAN00328_RS42015

34. glucose-1-phosphate adenylyltransferase, EC 2.7.7.27
   ATP + D-Glucose 1-phosphate + H+ -> ADP alpha-D-glucoside(2-) + Diphosphate  (cytosol)
   Genes: CFSAN00328_RS42900 and unknown gene
   MetaNetX MNXR33815

35. ATPD-glucose 6-phosphotransferase, EC 2.7.1.1
   ATP + beta D-glucose -> ADP + beta-D-glucose 6-phosphate + H+  (cytosol)
   Genes: CFSAN00328_RS37655
   MetaNetX MNXR5673

36. Phosphofructokinase, EC 2.7.1.11
   ATP + D-Tagatose 6-phosphate -> ADP + H+ + D-Tagatose 1,6-biphosphate  (cytosol)
   Genes: (CFSAN00328_RS40535 and unknown gene) or CFSAN00328_RS29900
   MetaNetX MNXR4173